Luo2022 - iLJ1162-genome-scale metabolic network Shewanella oneidensis MR-1 (matthew169169/aivc): Amino sugar and nucleotide sugar metabolism
Organism: Shewanella oneidensis MR-1
28 reactions and 18 genes.
The model file names no subsystems; reactions are grouped by the subsystem or pathway that their identifiers have in BiGG, VMH, KEGG or MetaCyc, so a group may be only a fragment of its pathway.

reaction | equation | compartment | EC | gene rule | PMID
rxn00016_c0_EXP_1: chitobiose N acetylglucosaminohydrolase | H2O + Chitobiose => 2 N-Acetyl-D-glucosamine | cytosol | 3.2.1.52 | G_SO_3509 | -
rxn00892_c0: ATP:N-acetyl-D-glucosamine 6-phosphotransferase | ATP + N-Acetyl-D-glucosamine => ADP + H+ + N-Acetyl-D-glucosamine 6-phosphate | cytosol | 2.7.1.59 | G_SO_3507 | -
rxn01484_c0: N-Acetyl-D-glucosamine-6-phosphate amidohydrolase | H2O + N-Acetyl-D-glucosamine 6-phosphate => Acetate + D-Glucosamine phosphate | cytosol | 3.5.1.25 | G_SO_3505 | -
rxn00552_c0: D glucosamine 6 phosphate aminohydrolase ketol isomerizing | H2O + D-Glucosamine phosphate => NH3 + D-fructose-6-phosphate | cytosol | 3.5.99.6 | G_SO_3506 | -
rxn01485_c0_REV: D_Glucosamine_1_phosphate_1_6_phosphomutase_c0 (reversible) | D-Glucosamine phosphate => D-Glucosamine1-phosphate | cytosol | 5.4.2.10 | G_SO_1199 | -
rxn01485_c0: D-Glucosamine 1-phosphate 1,6-phosphomutase | D-Glucosamine1-phosphate => D-Glucosamine phosphate | cytosol | 5.4.2.10 | G_SO_1199 | -
rxn03638_c0: Acetyl-CoA:D-glucosamine-1-phosphate N-acetyltransferase | Acetyl-CoA + D-Glucosamine1-phosphate => CoA + H+ + N-Acetyl-D-glucosamine1-phosphate | cytosol | 2.3.1.4 | G_SO_4745 | -
rxn00293_c0_EXP_1: UTP:N-acetyl-alpha-D-glucosamine-1-phosphate uridylyltransferase | UTP + N-Acetyl-D-glucosamine1-phosphate => PPi + UDP-N-acetylglucosamine | cytosol | 2.7.7.23 | G_SO_4745 | -
rxn00295_c0_EXP_1: UDP-N-acetyl-D-glucosamine 4-epimerase | UDP-N-acetylglucosamine => UDP-N-acetyl-D-galactosamine | cytosol | 5.1.3.7 | G_SO_1664 | -
rxn00295_c0_REV_EXP_1: UDP_N_acetyl_D_glucosamine_4_epimerase_c0 (reversible) | UDP-N-acetyl-D-galactosamine => UDP-N-acetylglucosamine | cytosol | 5.1.3.7 | G_SO_1664 | -
rxn00295_c0_EXP_2: UDP-N-acetyl-D-glucosamine 4-epimerase | UDP-N-acetylglucosamine => UDP-N-acetyl-D-galactosamine | cytosol | 5.1.3.7 | G_SO_3189 | -
rxn00295_c0_REV_EXP_2: UDP_N_acetyl_D_glucosamine_4_epimerase_c0 (reversible) | UDP-N-acetyl-D-galactosamine => UDP-N-acetylglucosamine | cytosol | 5.1.3.7 | G_SO_3189 | -
rxn00295_c0_EXP_3: UDP-N-acetyl-D-glucosamine 4-epimerase | UDP-N-acetylglucosamine => UDP-N-acetyl-D-galactosamine | cytosol | 5.1.3.7 | G_SO_3173 | -
rxn00295_c0_REV_EXP_3: UDP_N_acetyl_D_glucosamine_4_epimerase_c0 (reversible) | UDP-N-acetyl-D-galactosamine => UDP-N-acetylglucosamine | cytosol | 5.1.3.7 | G_SO_3173 | -
rxn00461_c0: Phosphoenolpyruvate UDP N acetyl D glucosamine 1 carboxyvinyl transferase | UDP-N-acetylglucosamine + Phosphoenolpyruvate => Phosphate + UDP-N-acetylglucosamine enolpyruvate | cytosol | 2.5.1.7 | G_SO_3948 | -
rxn00461_c0_REV: Phosphoenolpyruvate_UDP_N_acetyl_D_glucosamine_1_carboxyvinyl_transferase_c0 (reversible) | Phosphate + UDP-N-acetylglucosamine enolpyruvate => UDP-N-acetylglucosamine + Phosphoenolpyruvate | cytosol | 2.5.1.7 | G_SO_3948 | -
rxn01316_c0: phosphoenolpyruvate N acetyl D mannosamine C 1 carboxyvinyltransferase phosphate hydrolysing 2 carboxy 2 oxoethyl forming | H2O + Phosphoenolpyruvate + N-Acetyl-D-mannosamine => Phosphate + Neu5Ac | cytosol | 2.5.1.56 | G_SO_3261 | -
rxn00827_c0: CTP N acetylneuraminate cytidylyltransferase | CTP + Neu5Ac => PPi + H+ + CMP-N-acetylneuraminate | cytosol | 2.7.7.43 | G_SO_3269 | -
rxn02285_c0_REV: UDP_N_acetylmuramate_NADP_plus__oxidoreductase_c0 (reversible) | NADPH + H+ + UDP-N-acetylglucosamine enolpyruvate => NADP + UDP-MurNAc | cytosol | 1.3.1.98 | G_SO_0213 | -
rxn02285_c0: UDP-N-acetylmuramate:NADP+ oxidoreductase | NADP + UDP-MurNAc => NADPH + H+ + UDP-N-acetylglucosamine enolpyruvate | cytosol | 1.3.1.98 | G_SO_0213 | -
rxn00293_c0_EXP_2: UTP:N-acetyl-alpha-D-glucosamine-1-phosphate uridylyltransferase | UTP + N-Acetyl-D-glucosamine1-phosphate => PPi + UDP-N-acetylglucosamine | cytosol | 2.7.7.23 | G_SO_1498 | -
rxn01505_c0_REV: N_Acetyl_D_glucosamine_1_phosphate_1_6_phosphomutase_c0 (reversible) | N-Acetyl-D-glucosamine1-phosphate => N-Acetyl-D-glucosamine 6-phosphate | cytosol | 5.4.2.3 | G_SO_1219 | -
rxn01505_c0: N-Acetyl-D-glucosamine 1-phosphate 1,6-phosphomutase | N-Acetyl-D-glucosamine 6-phosphate => N-Acetyl-D-glucosamine1-phosphate | cytosol | 5.4.2.3 | G_SO_1219 | -
rxn00016_c0_EXP_2: chitobiose N acetylglucosaminohydrolase | H2O + Chitobiose => 2 N-Acetyl-D-glucosamine | cytosol | 3.2.1.52 | G_SO_2250 | -
rxn01439_c0: ATP:D-glucosamine phosphotransferase | ATP + GLUM => ADP + H+ + D-Glucosamine phosphate | cytosol | 2.7.1.8 | G_SO_3507 | -
rxn01750_c0: CDPglucose 4,6-hydro-lyase | CDP-glucose => H2O + CDP-4-dehydro-6-deoxy-D-glucose | cytosol | 4.2.1.45 | G_SO_0097 | -
rxn07476_c0: UDP 4 deoxy 4 formamido L arabinose undecaprenyl phosphate 4 deoxy 4 formamido L arabinosyltransferase | H+ + Undecaprenylphosphate + UDP-L-Ara4FN => UDP + Undecaprenyl phosphate alpha-L-Ara4FN | cytosol | 2.4.2.-, 2.7.8.30 | G_SO_1981 | -
rxn07476_c0_REV: UDP_4_deoxy_4_formamido_L_arabinose_undecaprenyl_phosphate_4_deoxy_4_formamido_L_arabinosyltransferase_c0 (reversible) | UDP + Undecaprenyl phosphate alpha-L-Ara4FN => H+ + Undecaprenylphosphate + UDP-L-Ara4FN | cytosol | 2.4.2.-, 2.7.8.30 | G_SO_1981 | -